382_genome (pavan-kumar-s/community_modelling): L-methionine degradation III
Organism: an organism or community that the file does not name
18 reactions and 15 genes.

reaction | equation | compartment | EC | gene rule | PMID
pyruvate:thiamin diphosphate acetaldehydetransferase (decarboxylating) | H+ + Pyruvate + TPP -> CO2 + 2-Hydroxyethyl-ThPP | cytosol | 1.2.4.1 | (NODE_1_2417380_2415695 or NODE_1_3372496_3374217 or NODE_1_2510003_2511634 or NODE_1_3818263_3820041 or NODE_1_3200469_3198736) and NODE_1_3374223_3374711 and NODE_1_3413660_3416320 | -
Ethanol:NAD+ oxidoreductase | NAD + Ethanol <-> H+ + NADH + Acetaldehyde | cytosol | 1.1.1.1 | NODE_1_81188_80187 | -
Glycerol:NAD+ oxidoreductase | NAD + Glycerol <-> H+ + NADH + D-Glyceraldehyde | cytosol | 1.1.1.1 | NODE_1_81188_80187 or NODE_1_350807_349956 or NODE_1_3610190_3609360 or NODE_1_1691403_1692242 | -
Retinol:NAD+ oxidoreductase | NAD + Retinol <-> H+ + NADH + Retinal | cytosol | 1.1.1.105 | NODE_1_3810557_3809751 or NODE_1_81188_80187 | -
Propane-1,3-diol:NAD+ 1-oxidoreductase | H+ + NADH + Propanal <-> NAD + Optal | cytosol | 1.1.1.1 | NODE_1_81188_80187 or NODE_1_2307290_2306157 or NODE_1_1412521_1411376 or NODE_1_1089688_1088564 | -
Phenylethylalcohol:NAD+ oxidoreductase | NAD + 2-phenylethanol <-> H+ + NADH + alpha-Tolualdehyde | cytosol | 1.1.1.1 | NODE_1_81188_80187 | -
4-Hydroxyphenylethanol:NAD+ oxidoreductase | NAD + Tyrosol <-> H+ + NADH + 4-Hydroxyphenylacetaldehyde | cytosol | 1.1.1.1 | NODE_1_81188_80187 | -
rxn03282 | NAD + 5beta-Cholestane-3alpha,7alpha,26-triol <-> H+ + NADH + 3alpha,7alpha-Dihydroxy-5beta-cholestan-26-al | cytosol | 1.1.1.1 | NODE_1_81188_80187 | -
3,4-Dihydroxyphenylethyleneglycol:NAD+ oxidoreductase | NAD + 3,4-Dihydroxyphenylethyleneglycol <-> H+ + NADH + 3,4-Dihydroxymandelaldehyde | cytosol | 1.1.1.1 | NODE_1_81188_80187 | -
3-Methylbutanol:NAD(P) oxidoreductase | NAD + Isoamyl alcohol <-> H+ + NADH + 3-Methylbutanal | cytosol | 1.1.1.1 | NODE_1_81188_80187 | -
1-hydroxymethylnaphthalene:NAD+ oxidoreductase | NAD + 1-Naphthalenemethanol <-> H+ + NADH + 1-Naphthaldehyde | cytosol | 1.1.1.1 | NODE_1_81188_80187 | -
(2-naphthyl)methanol:NAD+ oxidoreductase | NAD + (2-Naphthyl)methanol <-> H+ + NADH + 2-Naphthaldehyde | cytosol | 1.1.1.1 | NODE_1_81188_80187 | -
Trichloroethanol:NAD+ oxidoreductase | H+ + NADH + Chloral hydrate -> H2O + NAD + Trichloroethanol | cytosol | 1.1.1.1 | NODE_1_81188_80187 | -
alcophosphamide:NAD+ oxidoreductase | H+ + NADH + Aldophosphamide <-> NAD + Alcophosphamide | cytosol | 1.1.1.1 | NODE_1_81188_80187 | -
2-phenyl-1,3-propanediol monocarbamate:NAD+ oxidoreductase | NAD + 2-Phenyl-1,3-propanediol monocarbamate <-> H+ + NADH + 3-Carbamoyl-2-phenylpropionaldehyde | cytosol | 1.1.1.1 | NODE_1_81188_80187 | -
4-hydroxy-5-phenyltetrahydro-1,3-oxazin-2-one:NAD+ oxidoreductase | NAD + 4-Hydroxy-5-phenyltetrahydro-1,3-oxazin-2-one <-> H+ + NADH + 5-Phenyl-1,3-oxazinane-2,4-dione | cytosol | 1.1.1.1 | NODE_1_81188_80187 | -
trans-3-Chloro-2-propene-1-ol:NAD+ oxidoreductase | NAD + trans-3-Chloro-2-propene-1-ol <-> H+ + NADH + 3-Chloroallyl aldehyde | cytosol | 1.1.1.1 | NODE_1_81188_80187 | -
cis-3-Chloro-2-propene-1-ol:NAD+ oxidoreductase | NAD + cis-3-Chloro-2-propene-1-ol <-> H+ + NADH + cis-3-Chloroallyl aldehyde | cytosol | 1.1.1.1 | NODE_1_81188_80187 | -